EMBL GEMs Clostridium cochlearium NLAE zl C224: Anaplerotic Reactions
Organism: Clostridium cochlearium NLAE zl C224
3 reactions and 3 genes.
The model file names no subsystems; reactions are grouped by the subsystem or pathway that their identifiers have in BiGG, VMH, KEGG or MetaCyc, so a group may be only a fragment of its pathway.

reaction | equation | compartment | EC | gene rule | PMID
ME1: Malic enzyme (NAD) | L-Malate + Nicotinamide adenine dinucleotide => CO2 + Nicotinamide adenine dinucleotide - reduced + Pyruvate | cytosol | 1.1.1.39 | WP_089863360.1 or WP_089867548.1 | -
ME2: Malic enzyme (NADP) | L-Malate + Nicotinamide adenine dinucleotide phosphate => CO2 + Nicotinamide adenine dinucleotide phosphate - reduced + Pyruvate | cytosol | 1.1.1.40 | WP_089867548.1 | -
PPA: Inorganic diphosphatase | H2O + Diphosphate => H+ + 2 Phosphate | cytosol | 3.6.1.1 | WP_089864815.1 | -